Glycolysis / Gluconeogenesis in Haemophilus influenzae (strain R2866)
Subsystem of Path2Models BMID000000142596, a genome-scale metabolic model of Haemophilus influenzae (strain R2866). It holds 31 reactions and 28 genes.
The model assigns no subsystems; reactions are grouped by the KEGG pathway of their KEGG reaction, so a group may be only a fragment of its pathway. Arrows are two-way because the pipeline did not curate directions.

1. D-fructose-1,6-bisphosphate D-glyceraldehyde-3-phosphate-lyase (glycerone-phosphate-forming), EC 4.1.2.13
   D-fructofuranose 1,6-bisphosphate(4-) <=> D-glyceraldehyde 3-phosphate + glycerone phosphate  (intracellular)
   Genes: R2866_0054

2. D-glyceraldehyde-3-phosphate:NAD+ oxidoreductase (phosphorylating), EC 1.2.1.12, 1.2.1.13, 1.2.1.59
   H(+) + NADH(2-) + 3-phosphonato-D-glyceroyl phosphate(4-) <=> D-glyceraldehyde 3-phosphate + NAD(+) + phosphate  (intracellular)
   Genes: R2866_0704

3. D-glyceraldehyde-3-phosphate aldose-ketose-isomerase, EC 5.3.1.1
   glycerone phosphate <=> D-glyceraldehyde 3-phosphate  (intracellular)
   Genes: R2866_1796

4. D-glyceraldehyde-3-phosphate:NADP+ oxidoreductase (phosphorylating), EC 1.2.1.13, 1.2.1.59
   H(+) + 3-phosphonato-D-glyceroyl phosphate(4-) + NADPH <=> NADP(+) + D-glyceraldehyde 3-phosphate + phosphate  (intracellular)
   Genes: R2866_0704

5. Ethanol:NADP+ oxidoreductase, EC 1.1.1.1, 1.1.1.184, 1.1.1.191, 1.1.1.2, 1.1.1.21, 1.1.1.215, 1.1.1.263, 1.1.1.265, 1.1.1.283, 1.1.1.71, 1.1.1.72, 1.1.1.79, 1.1.1.91
   H(+) + NADPH + acetaldehyde <=> ethanol + NADP(+)  (intracellular)
   Genes: R2866_0404

6. ethanol:NAD+ oxidoreductase, EC 1.1.1.1, 1.1.1.6, 1.1.1.71, 1.1.1.78
   H(+) + NADH(2-) + acetaldehyde <=> ethanol + NAD(+)  (intracellular)
   Genes: R2866_0404

7. ethanol:cytochrome c oxidoreductase, EC 1.1.2.8
   2 H(+) + 2 ferrocytochrome c + acetaldehyde <=> 2 ferricytochrome c + ethanol  (intracellular)
   Genes: R2866_0404

8. ethanol:cytochrome c oxidoreductase, EC 1.1.2.7
   2 H(+) + 2 a reduced cytochrome cL + acetaldehyde <=> ethanol + 2 Cytochrome cL  (intracellular)
   Genes: R2866_0404

9. enzyme N6-(dihydrolipoyl)lysine:NAD+ oxidoreductase, EC 1.8.1.4
   H(+) + NADH(2-) + Enzyme N6-(lipoyl)lysine <=> dihydrolipoylprotein + NAD(+)  (intracellular)
   Genes: R2866_0820 or R2866_0792 or R2866_0793 or R2866_0821 or R2866_0822

10. acetyl-CoA:enzyme N6-(dihydrolipoyl)lysine S-acetyltransferase, EC 2.3.1.12
   dihydrolipoylprotein + acetyl-CoA(4-) <=> CoA + [Dihydrolipoyllysine-residue acetyltransferase] S-acetyldihydrolipoyllysine  (intracellular)
   Genes: R2866_0821 or R2866_0820 or R2866_0822

11. R03270, EC 1.2.4.1
   H(+) + [Dihydrolipoyllysine-residue acetyltransferase] S-acetyldihydrolipoyllysine + Thiamine diphosphate <=> 2-Hydroxyethyl-ThPP + Enzyme N6-(lipoyl)lysine  (intracellular)
   Genes: R2866_0822 or R2866_0820 or R2866_0821

12. pyruvate:thiamin diphosphate acetaldehydetransferase (decarboxylating), EC 1.2.4.1, 2.2.1.6, 4.1.1.1
   H(+) + H(+) + pyruvate + Thiamine diphosphate <=> CO(2) + 2-Hydroxyethyl-ThPP  (intracellular)
   Genes: R2866_0822 or R2866_1117 or R2866_1118 or R2866_1657 or R2866_0820 or R2866_0821

13. ATP:oxaloacetate carboxy-lyase (transphosphorylating;phosphoenolpyruvate-forming), EC 4.1.1.49
   CO(2) + ADP + phosphoenolpyruvate <=> ATP + oxaloacetate  (intracellular)
   Genes: R2866_1584 or R2866_1175

14. GTP:oxaloacetate carboxy-lyase (adding GTP;phosphoenolpyruvate-forming), EC 4.1.1.32
   H(+) + oxaloacetate + GTP <=> CO(2) + GDP(2-) + phosphoenolpyruvate  (intracellular)
   Genes: R2866_1175 or R2866_1584

15. pyruvate:ferredoxin 2-oxidoreductase (CoA-acetylating), EC 1.2.7.-, 1.2.7.1
   H(+) + CO(2) + reduced ferredoxin + acetyl-CoA(4-) <=> CoA + oxidized ferredoxin + pyruvate  (intracellular)
   Genes: R2866_0409 or R2866_0820 or R2866_0821 or R2866_0822

16. ATP:pyruvate 2-O-phosphotransferase, EC 2.7.1.40
   pyruvate + ATP <=> H(+) + ADP + phosphoenolpyruvate  (intracellular)
   Genes: R2866_1108 or R2866_1506

17. 2-phospho-D-glycerate hydro-lyase (phosphoenolpyruvate-forming), EC 4.2.1.11
   H2O + phosphoenolpyruvate <=> 2-phospho-D-glycerate  (intracellular)
   Genes: R2866_1450

18. 2-Phospho-D-glycerate 2,3-phosphomutase, EC 5.4.2.1, 5.4.2.4
   3-phospho-D-glycerate <=> 2-phospho-D-glycerate  (intracellular)
   Genes: R2866_1639

19. ITP:oxaloacetate carboxy-lyase (adding ITP; phosphoenolpyruvate-forming), EC 4.1.1.32, 4.1.1.49
   H(+) + CO(2) + phosphoenolpyruvate + IDP <=> ITP(3-) + oxaloacetate  (intracellular)
   Genes: R2866_1175 or R2866_1584

20. (S)-Lactate:NAD+ oxidoreductase, EC 1.1.1.27
   H(+) + NADH(2-) + pyruvate <=> (S)-lactate + NAD(+)  (intracellular)
   Genes: R2866_0710

21. ATP:D-fructose-6-phosphate 1-phosphotransferase, EC 2.7.1.11
   H(+) + D-fructofuranose 1,6-bisphosphate(4-) + ADP <=> ATP + beta-D-fructofuranose 6-phosphate(2-)  (intracellular)
   Genes: R2866_1401 or R2866_1184 or R2866_1807

22. D-Fructose-1,6-bisphosphate 1-phosphohydrolase, EC 3.1.3.11
   H2O + D-fructofuranose 1,6-bisphosphate(4-) <=> beta-D-fructofuranose 6-phosphate(2-) + phosphate  (intracellular)
   Genes: R2866_1184 or R2866_1807 or R2866_1401

23. alpha-D-Glucose 6-phosphate ketol-isomerase, EC 5.3.1.9
   beta-D-fructofuranose 6-phosphate(2-) <=> alpha-D-glucose 6-phosphate(2-)  (intracellular)
   Genes: R2866_1111

24. Protein-N(pai)-phosphohistidine:sugar N(pai)-phosphotransferase, EC 2.7.1.69
   2 H(+) + alpha-D-glucose 6-phosphate(2-) + Protein histidine <=> D-glucopyranose + Protein N(pi)-phospho-L-histidine  (intracellular)
   Genes: R2866_0744

25. Protein-N(pai)-phosphohistidine:sugar N(pai)-phosphotransferase, EC 2.7.1.69
   2 H(+) + arbutin 6-phosphate + Protein histidine <=> hydroquinone O-beta-D-glucopyranoside + Protein N(pi)-phospho-L-histidine  (intracellular)
   Genes: R2866_0744

26. Protein-N(pai)-phosphohistidine:sugar N(pai)-phosphotransferase, EC 2.7.1.69
   2 H(+) + salicin-6-phosphate + Protein histidine <=> salicin + Protein N(pi)-phospho-L-histidine  (intracellular)
   Genes: R2866_0744

27. alpha-D-Glucose 6-phosphate ketol-isomerase, EC 5.1.3.15, 5.3.1.9
   alpha-D-glucose 6-phosphate(2-) <=> beta-D-glucose 6-phosphate(2-)  (intracellular)
   Genes: R2866_1111 or R2866_0908

28. D-glucose-6-phosphate aldose-ketose-isomerase, EC 5.3.1.9
   beta-D-fructofuranose 6-phosphate(2-) <=> beta-D-glucose 6-phosphate(2-)  (intracellular)
   Genes: R2866_1111

29. ADP:D-fructose-6-phosphate 1-phosphotransferase, EC 2.7.1.146
   H(+) + AMP + D-fructofuranose 1,6-bisphosphate(4-) <=> ADP + beta-D-fructofuranose 6-phosphate(2-)  (intracellular)
   Genes: R2866_1184 or R2866_1401 or R2866_1807

30. D-glucose 1-epimerase, EC 5.1.3.3
   beta-D-glucose <=> alpha-D-glucose  (intracellular)
   Genes: R2866_1575

31. ATP:3-phospho-D-glycerate 1-phosphotransferase, EC 2.7.2.3
   3-phosphonato-D-glyceroyl phosphate(4-) + ADP <=> 3-phospho-D-glycerate + ATP  (intracellular)
   Genes: R2866_0053